Tryptophan metabolism in an organism or community that the file does not name
Subsystem of P3_H11 (Mvgnu/glyclact), a genome-scale metabolic model of an organism or community that the file does not name. It holds 3 reactions and 1 gene.
The model file names no subsystems; reactions are grouped by the subsystem or pathway that their identifiers have in BiGG, VMH, KEGG or MetaCyc, so a group may be only a fragment of its pathway.

- H+ + L-Tryptophan → CO2 + Tryptamine cytosol in the cytosol. L-Tryptophan decarboxy-lyase (EC 4.1.1.28), no gene assigned.
- H2O + O2 + Tryptamine cytosol → Hydrogen peroxide + Indole 3 acetaldehyde + Ammonium in the cytosol. Tryptamine:oxygen oxidoreductase(deaminating)(flavin-containing) (EC 1.4.3.21, 1.4.3.22, 1.4.3.4, 1.4.3.5, 1.4.3.6, 1.5.3.17), no gene assigned.
- 2-Oxoglutarate + L-Tryptophan ⇌ L-Glutamate + Indolepyruvate in the cytosol. Tryptophan transaminase (EC 2.6.1.27), encoded by FBBCLEJG_00040.